One subsystem of AGORA2 Helicobacter pylori OK310, a genome-scale metabolic model of Helicobacter pylori OK310, version 2.01: 11 reactions and 10 genes.
Reactions are grouped by the subsystem they have in other AGORA2 strains.

- D-ribulose 5-phosphate(2-) -> 3,4-dihydroxy-2-butanone 4-phosphate + Formate + proton in the cytoplasm. 3,4-Dihydroxy-2-butanone-4-phosphate synthase (EC 4.1.99.12), encoded by 1248726.3.576_6.peg.
- 4-(1-D-Ribitylamino)-5-aminouracil + 3,4-dihydroxy-2-butanone 4-phosphate -> 6,7-Dimethyl-8-(1-D-ribityl)lumazine + 2 Water + hydrogenphosphate in the cytoplasm. riboflavin synthase (EC 2.5.1.9), encoded by 1248726.3.2_8.peg.
- 2 6,7-Dimethyl-8-(1-D-ribityl)lumazine -> 4-(1-D-Ribitylamino)-5-aminouracil + Riboflavin in the cytoplasm. riboflavin synthase (EC 2.5.1.9), encoded by 1248726.3.1589_10.peg.
- ATP + Riboflavin -> ADP + FMN + proton in the cytoplasm. Riboflavin Kinase (EC 2.7.1.26), encoded by 1248726.3.388_17_19.peg.
- ATP + FMN + proton -> Flavin adenine dinucleotide oxidized + Diphosphate in the cytoplasm. FMN Adenylyltransferase (EC 2.7.7.2), encoded by 1248726.3.388_17_19.peg.
- 2,5-Diamino-6-(ribosylamino)-4-(3H)-pyrimidinone 5-phosphate + Water + proton -> 5-Amino-6-(5-phosphoribosylamino)uracil + Ammonium in the cytoplasm. diaminohydroxyphosphoribosylaminopryrimidine deaminase (25drapp) (EC 3.5.4.26), encoded by 1248726.3.1452_2_5.peg.
- 5-Amino-6-(5-phosphoribosylamino)uracil + proton + Nicotinamide adenine dinucleotide phosphate - reduced -> 5-Amino-6-(5-phosphoribitylamino)uracil + Nicotinamide adenine dinucleotide phosphate in the cytoplasm. 5-amino-6-(5-phosphoribosylamino)uracil reductase (EC 1.1.1.193), encoded by 1248726.3.1452_2_5.peg.
- 4 Fe2+ + 4 proton + O2 -> 4 Fe3+ + 2 Water in the cytoplasm. Ferroxidase (EC 1.16.3.1), encoded by HPOK310_RS01260.
- GTP + 3 Water -> 2,5-Diamino-6-hydroxy-4-(5-phosphoribosylamino)-pyrimidine + Formate + 2 proton + Diphosphate in the cytoplasm. GTP cyclohydrolase II (EC 3.5.4.25), encoded by 1248726.3."576_6.peg or 1248726.3.579".peg.
- 2,5-Diamino-6-hydroxy-4-(5-phosphoribosylamino)-pyrimidine + Water + proton -> 5-Amino-6-(5-phosphoribosylamino)uracil + Ammonium in the cytoplasm. diaminohydroxyphosphoribosylaminopyrimidine deaminase (EC 3.5.4.26), encoded by HPOK310_RS07050 and HPOK310_RS07050.
- ATP + GTP -> AMP + Guanosine 3-diphosphate 5-triphosphate + proton in the cytoplasm. GTP diphosphokinase (EC 2.7.6.5), encoded by HPOK310_RS02890.

Genes: 1248726.3.1452_2_5.peg, 1248726.3.576_6.peg, HPOK310_RS07050, HPOK310_RS01260, 1248726.3.388_17_19.peg, 1248726.3."576_6.peg, 1248726.3.579".peg, HPOK310_RS02890, 1248726.3.2_8.peg, 1248726.3.1589_10.peg

Subsystem: Vitamin B2 metabolism